Valine, leucine, and isoleucine metabolism in Streptococcus pneumoniae GA47562
Subsystem of AGORA2 Streptococcus pneumoniae GA47562, a genome-scale metabolic model of Streptococcus pneumoniae GA47562, version 2.01. It holds 22 reactions and 12 genes.

1. dihydroxy-acid dehydratase (2,3-dihydroxy-3-methylbutanoate) (DHAD1), EC 4.2.1.9
   (R)-2,3-Dihydroxy-3-methylbutanoate => 3-methyl-2-oxobutanoate + H2O  (cytosol)
   Genes: 760841.3.2013.peg
   MetaNetX MNXR68691

2. 3-methyl-2-oxobutanoate synthase (3MOBS), EC 2.3.3.13, 4.1.3.12
   3-Carboxy-3-hydroxy-4-methylpentanoate + CoA + H+ <=> 3-methyl-2-oxobutanoate + Acetyl-CoA + H2O  (cytosol)
   Genes: 760841.3.784.peg or 760841.3.785.peg
   MetaNetX MNXR3135

3. Valine Transaminase (VALTA), EC 2.6.1.42, 2.6.1.6
   2-Oxoglutarate + L-valine <=> 3-methyl-2-oxobutanoate + L-glutamate  (cytosol)
   Genes: 760841.3.1037_18.peg
   KEGG R01214; MetaNetX MNXR96230

4. Isoleucine Transaminase (ILETA), EC 2.6.1.42
   2-Oxoglutarate + L-isoleucine <=> 3-methyl-2-oxopentanoate + L-glutamate  (cytosol)
   Genes: 760841.3.1037_18.peg
   Rhea 24804; KEGG R02199; MetaNetX MNXR96228

5. 2-oxoisovalerate dehydrogenase (acylating; 3-methyl-2-oxopentanoate) (OIVD3), EC 1.2.1.25
   3-methyl-2-oxopentanoate + CoA + NAD+ => 2-methylbutanoyl-CoA(4-) + CO2 + NADH  (cytosol)
   MetaNetX MNXR79602

6. Leucine Transaminase (LEUTA), EC 2.6.1.42, 2.6.1.6, 2.6.1.67
   2-Oxoglutarate + L-leucine <=> 4-methyl-2-oxopentanoate + L-glutamate  (cytosol)
   Genes: 760841.3.1037_18.peg
   Rhea 18324; KEGG R01090; MetaNetX MNXR96229

7. 2-oxoisovalerate dehydrogenase (acylating; 4-methyl-2-oxopentaoate) (OIVD1r), EC 1.2.1.25
   4-methyl-2-oxopentanoate + CoA + NAD+ <=> CO2 + Isovaleryl-CoA + NADH  (cytosol)
   MetaNetX MNXR3955

8. (2R,3S)-3-methylmalate:NAD+ oxidoreductase (IPMD2)
   D-erythro-3-Methylmalate + NAD+ => 2-Oxobutanoate + CO2 + NADH  (cytosol)
   Genes: 760841.3.786.peg

9. (S)-2-Aceto-2-hydroxybutanoate pyruvate-lyase (carboxylating) (ACHBPL), EC 2.2.1.6
   2-Oxobutanoate + Hydroxy ethyl Thiamin diphosphate <=> (S)-2-Aceto-2-hydroxybutanoate + Thiamine diphosphate  (cytosol)
   Genes: 760841.3.403_6.peg or 760841.3.404_7.peg
   MetaNetX MNXR79679

10. (S)-2-Aceto-2-hydroxybutanoate isomerase (2AHBUTI), EC 1.1.1.86, 5.4.99.3
   (S)-2-Aceto-2-hydroxybutanoate <=> (R)-3-Hydroxy-3-methyl-2-oxopentanoate  (cytosol)
   Genes: CN18_RS05060
   MetaNetX MNXR76597

11. (R)-2,3-Dihydroxy-3-methylpentanoate:NADP+ oxidoreductase (23DHMPO), EC 1.1.1.86
   (R)-2,3-Dihydroxy-3-methylpentanoate + NADP+ <=> (R)-3-Hydroxy-3-methyl-2-oxopentanoate + H+ + NADPH  (cytosol)
   Genes: CN18_RS05060
   MetaNetX MNXR83171

12. ketol-acid reductoisomerase (2-Acetolactate) (KARA2), EC 1.1.1.86
   (S)-2-Aceto-2-hydroxybutanoate + H+ + NADPH <=> (R)-2,3-Dihydroxy-3-methylpentanoate + NADP+  (cytosol)
   Genes: 760841.3.405.peg

13. Dihydroxy-acid dehydratase (2,3-dihydroxy-3-methylpentanoate) (DHAD2), EC 4.2.1.9
   (R)-2,3-Dihydroxy-3-methylpentanoate => 3-methyl-2-oxopentanoate + H2O  (cytosol)
   Genes: 760841.3.2013.peg
   MetaNetX MNXR79704

14. pyruvatethiamin diphosphate acetaldehydetransferase (ACLS_a), EC 2.2.1.6
   H+ + Pyruvate + Thiamine diphosphate => CO2 + Hydroxy ethyl Thiamin diphosphate  (cytosol)
   Genes: CN18_RS05050 and CN18_RS05055
   MetaNetX MNXR73600

15. 2-Acetolactate pyruvate-lyase (carboxylating) (ACLS_b), EC 2.2.1.6
   (S)-2-Acetolactate + Thiamine diphosphate <=> Hydroxy ethyl Thiamin diphosphate + Pyruvate  (cytosol)
   Genes: 760841.3.403_6.peg or 760841.3.404_7.peg
   MetaNetX MNXR70454

16. 3-isopropylmalate dehydrogenase (EC 1.1.1.85) (IPMDr)
   3-Carboxy-2-hydroxy-4-methylpentanoate + NAD+ <=> 3-Carboxy-4-methyl-2-oxopentanoate + H+ + NADH  (cytosol)
   Genes: 760841.3.786.peg
   MetaNetX MNXR3132

17. 2-Oxo-4-methyl-3-carboxypentanoate decarboxylation (OMCDC), EC 1.1.1.85
   3-Carboxy-4-methyl-2-oxopentanoate + H+ => 4-methyl-2-oxopentanoate + CO2  (cytosol)
   MetaNetX MNXR3962

18. 3-isopropylmalate dehydratase (IPPMIa), EC 4.2.1.33
   3-Carboxy-2-hydroxy-4-methylpentanoate <=> 2-Isopropylmaleate + H2O  (cytosol)
   Genes: 760841.3.788_16.peg
   MetaNetX MNXR3134

19. 2-isopropylmalate hydratase (IPPMIb), EC 4.2.1.33
   2-Isopropylmaleate + H2O <=> 3-Carboxy-3-hydroxy-4-methylpentanoate  (cytosol)
   Genes: 760841.3.788_16.peg
   MetaNetX MNXR3133

20. ketol-acid reductoisomerase (2,3-dihydroxy-3-methylbutanoate) (KARA1), EC 1.1.1.86
   (R)-2,3-Dihydroxy-3-methylbutanoate + NADP+ <=> (S)-2-Acetolactate + H+ + NADPH  (cytosol)
   Genes: 760841.3.405.peg
   MetaNetX MNXR69294

21. (S)-2-Acetolactate isomerase (ALACI), EC 5.4.99.3, 1.1.1.86
   (S)-2-Acetolactate <=> 2-Oxo-3-hydroxyisovalerate  (cytosol)
   Genes: 760841.3.405.peg
   MetaNetX MNXR74397

22. ketol-acid reductoisomerase (2,3-dihydroxy-3-methylbutanoate) (KARA3), EC 1.1.1.86
   (R)-2,3-Dihydroxy-3-methylbutanoate + NADP+ <=> 2-Oxo-3-hydroxyisovalerate + H+ + NADPH  (cytosol)
   Genes: 760841.3.405.peg
   MetaNetX MNXR74267